Gut microbiome atlas model msp_0714c: Phenylpropanoid biosynthesis
Organism: Selenomonas bovis (metagenomic species pangenome msp_0714c)
4 reactions.
The model file names no subsystems; reactions are grouped by the subsystem or pathway that their identifiers have in BiGG, VMH, KEGG or MetaCyc, so a group may be only a fragment of its pathway.

- H+ + 4-Coumarate => CO2 + 4-Vinylphenol in the cytosol. phenylacrylic acid decarboxylase (EC 4.1.1.-), no gene assigned.
- H+ + Caffeate => CO2 + 3,4-Dihydroxystyrene in the cytosol. rxn02415 (EC 4.1.1.-), no gene assigned.
- H2O + beta-D-Glucosyl-2-coumarinate => D-Glucose + 2-Coumarinate in the cytosol. beta-D-Glucosyl-2-coumarinate glucohydrolase (EC 3.2.1.21), no gene assigned.
- S-Adenosyl-L-methionine + 5-Hydroxyferuloyl-CoA <=> S-Adenosyl-homocysteine + H+ + Sinapoyl-CoA in the cytosol. S-adenosyl-L-methionine:caffeoyl-CoA 3-O-methyltransferase (EC 2.1.1.104), no gene assigned.